AGORA2 Haemophilus influenzae F3047: Glutamate metabolism
Organism: Haemophilus influenzae F3047
4 reactions and 4 genes.
Reactions are grouped by the subsystem they have in other AGORA2 strains.

1. glutamate racemase, EC 5.1.1.3
   D-Glutamate <=> L-glutamate  (cytoplasm)
   Genes: 935897.3.2033.peg

2. L-Alanine Transaminase, EC 2.6.1.2
   2-Oxoglutarate + L-alanine <=> L-glutamate + Pyruvate  (cytoplasm)
   Genes: 935897.3.992.peg

3. Glutamine Synthetase, EC 6.3.1.2
   ATP + L-glutamate + Ammonium => ADP + L-glutamine + H+ + phosphate  (cytoplasm)
   Genes: 935897.3.274_18.peg

4. glutamate dehydrogenase (NADP), EC 1.4.1.4
   L-glutamate + H2O + NADP+ <=> 2-Oxoglutarate + H+ + NADPH + Ammonium  (cytoplasm)
   Genes: 935897.3.1099_8.peg